Miscellaneous in Escherichia coli KTE148
Subsystem of AGORA2 Escherichia coli KTE148, a genome-scale metabolic model of Escherichia coli KTE148, version 2.01. It holds 17 reactions and 31 genes.

- ADP + beta-L-Aldose 1-phosphate <=> ADP-aldose + phosphate in the cytosol. ADP:alpha-D-aldose-1-phosphate adenylyltransferase, encoded by WP_001090370.1.
- Amide + H2O <=> R total + Ammonium in the cytosol. Amide hydrolase, encoded by WK7_RS03985 or WP_001296627.1.
- 2,3-bisphosphonato-D-glycerate(5-) + ATP + H+ <=> ADP + Cyclic 2,3-bisphospho-D-glycerate + phosphate in the cytosol. cyclic 2,3-diphosphoglycerate synthase, encoded by WK7_RS10310 or WP_001219237.1.
- L-arginine + Glyceraldehyde 3-phosphate <=> H+ + L-N2-(2-Carboxyethyl)arginine + phosphate in the cytosol. D-Glyceraldehyde 3-phosphate phosphatase, encoded by WK7_RS07920 or WP_000357259.1.
- CO2 + H2O <=> H+ + Bicarbonate in the cytosol. Carboxylic Acid Dissociation (EC 4.2.1.1), encoded by WP_000651599.1 or WK7_RS23205.
- Peptidylproline-(Omega=0) <=> Peptidylproline-(Omega=180) in the cytosol. Peptidylproline Cis-Trans-Isomerase (EC 5.2.1.8), encoded by WP_000861334.1.
- tRNA-Containing-N7-Methylguanine + S-Adenosyl-L-homocysteine + H+ <=> tRNA-Guanine + S-Adenosyl-L-methionine in the cytosol. S-Adenosyl-L-Methionine:tRNA Guanine N7-Methyltransferase; (EC 2.1.1.33), encoded by WP_000643690.1.
- Peptide-2-[3-Carboxy-3-(Methylammonio)Propyl]-L-Histidine + S-Adenosyl-L-homocysteine + H+ <=> Peptide-2-(3-Carboxy-3-Aminopropyl)-L-Histidine + S-Adenosyl-L-methionine in the cytosol. S-Adenosyl-L-Methionine:2- (3-Carboxy-3-Aminopropyl)-L-Histidine Methyltransferase (EC 2.1.1.98), encoded by WP_000068706.1.
- N-Substituted-Aminoacyl-tRNA + H2O => N-Substituted-Amino-Acid + tRNA in the cytosol. Aminoacyl-tRNA Aminoacylhydrolase (EC 3.1.1.29), encoded by WK7_RS04775.
- 2-Hydroxymethylnaphthalene + NAD+ <=> 2-Naphthaldehyde + H+ + NADH in the cytosol. alcohol:NAD+ oxidoreductase, encoded by WK7_RS20800 or WK7_RS17835 or WP_000061766.1 or WP_000646085.1 or WP_000234742.1 or WK7_RS16635 or WK7_RS02105 or WP_000645210.1 or WK7_RS22370 or WP_001058819.1 or WK7_RS05915.
- 1-Hydroxymethylnaphthalene + NAD+ <=> 1-Naphthaldehyde + H+ + NADH in the cytosol. alcohol:NAD+ oxidoreductase, encoded by WK7_RS05915 or WP_000645210.1 or WK7_RS02105 or WP_001058819.1 or WK7_RS22370 or WP_000234742.1 or WK7_RS16635 or WP_000646085.1 or WP_000061766.1 or WK7_RS17835 or WK7_RS20800.
- H2O + Phosphate monoester <=> H+ + alcohol + phosphate in the cytosol. Orthophosphoric-monoester phosphohydrolase (alkaline optimum), encoded by WP_000114251.1.
- NAD+ + Peptide diphthamide <=> H+ + Nicotinamide + Peptide N-(ADP-D-ribosyl)diphthamide in the cytosol. NAD+:peptide-diphthamide N-(ADP-D-ribosyl)transferase, encoded by WP_000477831.1 or WK7_RS23955.
- Primary alcohol + NAD+ <=> Aldehyde + H+ + NADH in the cytosol. primary_alcohol:NAD+ oxidoreductase, encoded by WK7_RS20800 or WK7_RS17835 or WP_000061766.1 or WP_000646085.1 or WP_000234742.1 or WK7_RS16635 or WK7_RS22370 or WP_001058819.1 or WK7_RS02105 or WP_000645210.1 or WK7_RS05915.
- [Acetyl-CoA carboxylase] phosphate + H2O <=> [Acetyl-CoA carboxylase] + H+ + phosphate in the cytosol. [Acetyl-CoA carboxylase] phosphate phosphohydrolase, encoded by WP_000482904.1.
- Hydrogen peroxide + methanol => formaldehyde + 2 H2O in the cytosol. Peroxidase (Multiple Substrates) (EC 1.11.1.21, 1.11.1.6, 1.11.1.7), encoded by (WK7_RS04055 or WK7_RS15410) or (WK7_RS04055 or WP_001199134.1).
- Secondary alcohol + NAD+ <=> H+ + Ketone + NADH in the cytosol. Secondary_alcohol:NAD+ oxidoreductase, encoded by WP_000646085.1 or WP_000234742.1 or WK7_RS16635 or WK7_RS20800 or WP_000061766.1 or WK7_RS17835 or WK7_RS05915 or WK7_RS02105 or WP_000645210.1 or WK7_RS22370 or WP_001058819.1.